AGORA2 Treponema denticola ATCC 33520: Terpenoid backbone biosynthesis
Organism: Treponema denticola ATCC 33520
14 reactions and 8 genes.

- Glyceraldehyde 3-phosphate + H+ + Pyruvate → CO2 + 1-deoxy-D-xylulose 5-phosphate in the cytosol. 1-deoxy-D-xylulose 5-phosphate synthase (EC 4.1.3.37), encoded by HMPREF9722_RS06920. MetaNetX MNXR55306.
- 1-deoxy-D-xylulose 5-phosphate + H+ + NADPH ⇌ 2-C-methyl-D-erythritol 4-phosphate + NADP+ in the cytosol. 1-deoxy-D-xylulose reductoisomerase, reversible (EC 1.1.1.267), encoded by HMPREF9722_RS05005. MetaNetX MNXR1818.
- 2-C-methyl-D-erythritol 4-phosphate + CTP + H+ → 4-(cytidine 5-diphospho)-2-C-methyl-D-erythritol + Diphosphate in the cytosol. 2-C-methyl-D-erythritol 4-phosphate cytidylyltransferase (EC 2.7.7.60), encoded by HMPREF9722_RS05250. MetaNetX MNXR69431.
- 4-(cytidine 5-diphospho)-2-C-methyl-D-erythritol + ATP → 2-phospho-4-(cytidine 5-diphospho)-2-C-methyl-D-erythritol + ADP + H+ in the cytosol. 4-(cytidine 5-diphospho)-2-C-methyl-D-erythritol kinase (EC 2.7.1.148), encoded by HMPREF9722_RS09625. MetaNetX MNXR1102.
- 2-phospho-4-(cytidine 5-diphospho)-2-C-methyl-D-erythritol → 2-C-methyl-D-erythritol 2,4-cyclodiphosphate + CMP in the cytosol. 2-C-methyl-D-erythritol 2,4-cyclodiphosphate synthase (EC 4.6.1.12), encoded by HMPREF9722_RS05245. MetaNetX MNXR3474.
- 2-C-methyl-D-erythritol 2,4-cyclodiphosphate + NADH → 1-hydroxy-2-methyl-2-(E)-butenyl 4-diphosphate + H2O + NAD+ in the cytosol. 2C-methyl-D-erythritol 2,4 cyclodiphosphate dehydratase (EC 1.17.7.1), encoded by HMPREF9722_RS10015. MetaNetX MNXR55700.
- 1-hydroxy-2-methyl-2-(E)-butenyl 4-diphosphate + H+ + NADH → Dimethylallyl diphosphate + H2O + NAD+ in the cytosol. 1-hydroxy-2-methyl-2-(E)-butenyl 4-diphosphate reductase (dmpp) (EC 1.17.1.2), encoded by HMPREF9722_RS10620. MetaNetX MNXR68731.
- 1-hydroxy-2-methyl-2-(E)-butenyl 4-diphosphate + H+ + NADPH ⇌ Dimethylallyl diphosphate + H2O + NADP+ in the cytosol. 4-hydroxy-3-methylbut-2-enyl diphosphate reductase (NADP), reversible (EC 1.17.1.2), encoded by HMPREF9722_RS10620. MetaNetX MNXR71767.
- 1-hydroxy-2-methyl-2-(E)-butenyl 4-diphosphate + H+ + NADH → H2O + Isopentenyl diphosphate + NAD+ in the cytosol. 1-hydroxy-2-methyl-2-(E)-butenyl 4-diphosphate reductase (ipdp) (EC 1.17.1.2), encoded by HMPREF9722_RS10620. MetaNetX MNXR55660.
- 2-trans,6-trans,10-trans-geranylgeranyl diphosphate(3-) + Isopentenyl diphosphate → all-trans-Pentaprenyl diphosphate + Diphosphate in the cytosol. geranylgeranyltranstransferase (EC 2.5.1.81), encoded by HMPREF9722_RS06850. MetaNetX MNXR71442.
- Isopentenyl diphosphate + all-trans-Pentaprenyl diphosphate → all-trans-Hexaprenyl diphosphate + Diphosphate in the cytosol. trans-pentaprenyltranstransferase (EC 2.5.1.90), encoded by HMPREF9722_RS06850. MetaNetX MNXR74519.
- all-trans-Hexaprenyl diphosphate + Isopentenyl diphosphate → all-trans-Heptaprenyl diphosphate + Diphosphate in the cytosol. trans-hexaprenyltranstransferase (EC 2.5.1.30), encoded by unknown gene and HMPREF9722_RS06850. MetaNetX MNXR69238.
- all-trans-Heptaprenyl diphosphate + Isopentenyl diphosphate → all-trans-Octaprenyl diphosphate + Diphosphate in the cytosol. all-trans-Heptaprenyltransferase (EC 2.5.1.90), no gene assigned. MetaNetX MNXR74518.
- 1-hydroxy-2-methyl-2-(E)-butenyl 4-diphosphate + H+ + NADPH → H2O + Isopentenyl diphosphate + NADP+ in the cytosol. isopentenyl-diphosphateNAD(P)+ oxidoreductase (EC 1.17.1.2), encoded by HMPREF9722_RS10620. MetaNetX MNXR57060.

Genes: HMPREF9722_RS09625, HMPREF9722_RS10620, HMPREF9722_RS05005, HMPREF9722_RS06920, HMPREF9722_RS06850, HMPREF9722_RS10015, HMPREF9722_RS05245, HMPREF9722_RS05250